One subsystem of L_lactis_310 (DriesClose/Validation-PaRMMoSaHN), a genome-scale metabolic model of an organism or community that the file does not name: 24 reactions and 7 genes.

reaction | equation | compartment | EC | gene rule | PMID
acetyl-CoA:oxaloacetate C-acetyltransferase (thioester-hydrolysing) | H2O + Acetyl-CoA + Oxaloacetate => H+ + CoA + Citrate | cytosol | 2.3.3.3, 2.3.3.16, 2.3.3.1, 4.1.3.7 | MAHDIM_03770 | -
citrate hydroxymutase | Citrate <=> Isocitrate | cytosol | 4.2.1.3, 4.2.1.4 | MAHDIM_03775 | -
Isocitrate:NADP+ oxidoreductase (decarboxylating) | NADP + Isocitrate => CO2 + 2-Oxoglutarate + NADPH | cytosol | 1.1.1.42 | MAHDIM_03780 | -
Isocitrate:NADP+ oxidoreductase (decarboxylating) | NADP + Isocitrate <=> H+ + NADPH + Oxalosuccinate | cytosol | 1.1.1.42 | MAHDIM_03780 | -
oxalosuccinate carboxy-lyase (2-oxoglutarate-forming) | H+ + Oxalosuccinate => CO2 + 2-Oxoglutarate | cytosol | 1.1.1.42 | MAHDIM_03780 | -
Isocitrate:NADP+ oxidoreductase | NADP + D-threo-Isocitric acid <=> H+ + NADPH + Oxalosuccinate | cytosol | 1.1.1.42 | MAHDIM_03780 | -
Isocitrate:NADP+ oxidoreductase | NADP + D-erythro-Isocitric acid <=> H+ + NADPH + Oxalosuccinate | cytosol | 1.1.1.42 | MAHDIM_03780 | -
isocitrate hydro-lyase (cis-aconitate-forming) | Isocitrate <=> H2O + cis-Aconitate | cytosol | 4.2.1.3, 4.2.1.4 | MAHDIM_03775 | -
citrate hydro-lyase (cis-aconitate-forming) | Citrate <=> H2O + cis-Aconitate | cytosol | 4.2.1.3, 4.2.1.4 | MAHDIM_03775 | -
isocitrate hydro-lyase (cis-aconitate-forming) | D-threo-Isocitric acid <=> H2O + cis-Aconitate | cytosol | 4.2.1.3, 4.2.1.4 | MAHDIM_03775 | -
isocitrate hydro-lyase (cis-aconitate-forming) | D-erythro-Isocitric acid <=> H2O + cis-Aconitate | cytosol | 4.2.1.3, 4.2.1.4 | MAHDIM_03775 | -
citrate hydroxymutase | Citrate <=> D-threo-Isocitric acid | cytosol | 4.2.1.3, 4.2.1.4 | MAHDIM_03775 | -
Isocitrate:NADP+ oxidoreductase (decarboxylating) | NADP + D-threo-Isocitric acid => CO2 + 2-Oxoglutarate + NADPH | cytosol | 1.1.1.42 | MAHDIM_03780 | -
citrate hydroxymutase | Citrate <=> D-erythro-Isocitric acid | cytosol | 4.2.1.3, 4.2.1.4 | MAHDIM_03775 | -
Isocitrate:NADP+ oxidoreductase (decarboxylating) | NADP + D-erythro-Isocitric acid => CO2 + 2-Oxoglutarate + NADPH | cytosol | 1.1.1.42 | MAHDIM_03780 | -
(S)-malate hydro-lyase (fumarate-forming) | L-Malate <=> H2O + Fumarate | cytosol | 4.2.1.2 | - | -
fumarate reductase | Fumarate + Menaquinol 8 => Succinate + Menaquinone 8 | cytosol | 1.3.5.1 | (MAHDIM_02485 or MAHDIM_07070 or MAHDIM_07075) and MAHDIM_06420 | -
Succinate:CoA ligase (ADP-forming) | ATP + CoA + Succinate <=> Phosphate + ADP + Succinyl-CoA | cytosol | 6.2.1.5 | - | -
fumarate reductase complex (i.e. FRD, involved in anaerobic respiration, repressed in aerobic respiration) | Succinate + Ubiquinone-8 => Fumarate + Ubiquinol-8 | cytosol | 1.3.5.1 | - | -
fumarate reductase | Fumarate + 2-Demethylmenaquinol 8 => Succinate + 2-Demethylmenaquinone 8 | cytosol | 1.3.5.1 | (MAHDIM_02485 or MAHDIM_07070 or MAHDIM_07075) and MAHDIM_06420 | -
Succinic dehydrogenase | Succinate + Ubiquinone-6 => Fumarate + Ubiquinol-6 | cytosol | 1.3.5.1 | - | -
succinate dehydrogenase (menaquinol 7:0 proton) | Fumarate [cytosol] + mql7 [extracellular space] <=> Succinate [cytosol] + Menaquinone 7 [extracellular space] | several | 1.3.5.1 | (MAHDIM_02485 or MAHDIM_07070 or MAHDIM_07075) and MAHDIM_06420 | -
succinate dehydrogenase (methylmenaquinol 7: 0proton) | Fumarate [cytosol] + methymenaquinol 7 [extracellular space] => Succinate [cytosol] + methylmenaquinone 7 [extracellular space] | several | 1.3.5.1 | (MAHDIM_02485 or MAHDIM_07070 or MAHDIM_07075) and MAHDIM_06420 | -
Itaconate:CoA ligase (ADP-forming) | H+ + ATP + CoA + Itaconate <=> Phosphate + ADP + Itaconyl-CoA | cytosol | 6.2.1.5 | - | -

Genes: MAHDIM_03780, MAHDIM_03770, MAHDIM_03775, MAHDIM_02485, MAHDIM_07070, MAHDIM_07075, MAHDIM_06420

Subsystem: TCA cycle I (prokaryotic)